Pyrimidine metabolism in an organism or community that the file does not name
Subsystem of Bacteroides_52 (cgj-tang/MAMBO_MCMC_run), a genome-scale metabolic model of an organism or community that the file does not name. It holds 56 reactions and 40 genes.
The model file names no subsystems; reactions are grouped by the subsystem or pathway that their identifiers have in BiGG, VMH, KEGG or MetaCyc, so a group may be only a fragment of its pathway.

1. 2',3'-Cyclic CMP 3'-nucleotidohydrolase (rxn02762_c0), EC 3.1.4.16
   H2O + 2',3'-Cyclic CMP -> 3'-CMP  (cytosol_0)
   Genes: (kb|g.3043.peg.128) or (kb|g.3043.peg.1477)

2. ATP:nucleoside-diphosphate phosphatransferase (rxn00117_c0), EC 2.7.4.6
   ATP + UDP <-> ADP + UTP  (cytosol_0)
   Genes: kb|g.3043.peg.3694

3. UTP:ammonia ligase(ADP-forming) (rxn00410_c0), EC 6.3.4.2
   ATP + NH3 + UTP <-> ADP + Phosphate + CTP + 2 H+  (cytosol_0)
   Genes: kb|g.3043.peg.3026

4. ATP:nucleoside-diphosphate phosphatransferase (rxn00409_c0), EC 2.7.4.6
   ATP + CDP <-> ADP + CTP  (cytosol_0)
   Genes: kb|g.3043.peg.3694

5. Ribonucleotide reductase: CTP (rxn05235_c0), EC 1.17.4.2
   CTP + trdrd -> H2O + dCTP + trdox  (cytosol_0)
   Genes: (kb|g.3043.peg.2470) or (kb|g.3043.peg.1893)

6. dCTP:uridine 5'-phosphotransferase (rxn01674_c0), EC 2.7.1.48
   Uridine + dCTP <-> UMP + dCDP  (cytosol_0)
   Genes: kb|g.3043.peg.2175

7. dGTP:uridine 5'-phosphotransferase (rxn01370_c0), EC 2.7.1.48
   dGTP + Uridine <-> UMP + dGDP  (cytosol_0)
   Genes: kb|g.3043.peg.2175

8. dTTP:uridine 5'-phosphotransferase (rxn01516_c0), EC 2.7.1.48
   Uridine + TTP <-> UMP + dTDP  (cytosol_0)
   Genes: kb|g.3043.peg.2175

9. Uridine 5'-monophosphate phosphohydrolase (rxn00708_c0), EC 3.1.3.5
   H2O + UMP -> Phosphate + H+ + Uridine  (cytosol_0)
   Genes: (kb|g.3043.peg.840) or (kb|g.3043.peg.501) or (kb|g.3043.peg.1477)

10. ITP:uridine 5'-phosphotransferase (rxn00715_c0), EC 2.7.1.48
   ITP + Uridine <-> IDP + UMP  (cytosol_0)
   Genes: (kb|g.3043.peg.2962) or (kb|g.3043.peg.2175)

11. ITP:cytidine 5'-phosphotransferase (rxn00707_c0), EC 2.7.1.48
   ITP + Cytidine <-> CMP + IDP  (cytosol_0)
   Genes: (kb|g.3043.peg.2847) or (kb|g.3043.peg.2910)

12. UTP:uridine 5'-phosphotransferase (rxn00712_c0), EC 2.7.1.48
   UTP + Uridine <-> UDP + UMP  (cytosol_0)
   Genes: kb|g.3043.peg.2175

13. dUTP:uridine 5'-phosphotransferase (rxn01679_c0), EC 2.7.1.48
   Uridine + dUTP <-> UMP + dUDP  (cytosol_0)
   Genes: kb|g.3043.peg.2175

14. dATP:uridine 5'-phosphotransferase (rxn01129_c0), EC 2.7.1.48
   dATP + Uridine <-> UMP + dADP  (cytosol_0)
   Genes: kb|g.3043.peg.2175

15. ATP:uridine 5'-phosphotransferase (rxn00709_c0), EC 2.7.1.48
   ATP + Uridine <-> ADP + UMP  (cytosol_0)
   Genes: (kb|g.3043.peg.2962) or (kb|g.3043.peg.2175)

16. GTP:uridine 5'-phosphotransferase (rxn00713_c0), EC 2.7.1.48
   GTP + Uridine <-> GDP + UMP  (cytosol_0)
   Genes: (kb|g.3043.peg.2962) or (kb|g.3043.peg.2175)

17. dATP:cytidine 5'-phosphotransferase (rxn01128_c0), EC 2.7.1.48
   dATP + Cytidine <-> CMP + dADP  (cytosol_0)
   Genes: kb|g.3043.peg.2175

18. dUTP:cytidine 5'-phosphotransferase (rxn01706_c0), EC 2.7.1.48
   dUTP + Cytidine <-> CMP + dUDP  (cytosol_0)
   Genes: kb|g.3043.peg.2175

19. ATP:nucleoside-diphosphate phosphatransferase (rxn01678_c0), EC 2.7.4.6
   ATP + dUDP <-> ADP + dUTP  (cytosol_0)
   Genes: kb|g.3043.peg.3694

20. dUTP nucleotidohydrolase (rxn01519_c0), EC 3.6.1.19, 3.6.1.23
   H2O + dUTP -> PPi + dUMP  (cytosol_0)
   Genes: kb|g.3043.peg.2165

21. ATP:deoxyuridine 5'-phosphotransferase (rxn01518_c0), EC 2.7.1.21
   ATP + Deoxyuridine <-> ADP + dUMP  (cytosol_0)
   Genes: kb|g.3043.peg.452

22. 5,10-Methylenetetrahydrofolate:dUMP C-methyltransferase (rxn01520_c0), EC 2.1.1.45
   5-10-Methylenetetrahydrofolate + dUMP -> dTMP + Dihydrofolate  (cytosol_0)
   Genes: (kb|g.3043.peg.2877) or (kb|g.3043.peg.2134)

23. ATP:thymidine 5'-phosphotransferase (rxn01143_c0), EC 2.7.1.21
   ATP + Thymidine <-> ADP + dTMP  (cytosol_0)
   Genes: kb|g.3043.peg.452

24. Thymidylate 5'-phosphohydrolase (rxn01145_c0), EC 3.1.3.35, 3.1.3.5
   H2O + dTMP -> Phosphate + H+ + Thymidine  (cytosol_0)
   Genes: (kb|g.3043.peg.840) or (kb|g.3043.peg.501) or (kb|g.3043.peg.1477)

25. ATP:dTMP phosphotransferase (rxn01513_c0), EC 2.7.4.12, 2.7.4.13, 2.7.4.9
   ATP + dTMP -> ADP + dTDP  (cytosol_0)
   Genes: unknown gene

26. dTTP:cytidine 5'-phosphotransferase (rxn01515_c0), EC 2.7.1.48
   TTP + Cytidine <-> CMP + dTDP  (cytosol_0)
   Genes: kb|g.3043.peg.2175

27. ATP:nucleoside-diphosphate phosphatransferase (rxn01512_c0), EC 2.7.4.6
   ATP + dTDP <-> ADP + TTP  (cytosol_0)
   Genes: kb|g.3043.peg.3694

28. 5'-nucleotidase (dUMP) (rxn01521_c0), EC 3.1.3.5
   H2O + dUMP -> Phosphate + H+ + Deoxyuridine  (cytosol_0)
   Genes: ((kb|g.3043.peg.840) or (kb|g.3043.peg.501) or (kb|g.3043.peg.1477)) or (kb|g.3043.peg.2251)

29. deoxyuridine:orthophosphate 2-deoxy-D-ribosyltransferase (rxn01799_c0), EC 2.4.2.1, 2.4.2.23, 2.4.2.3
   Phosphate + H+ + Deoxyuridine <-> Uracil + deoxyribose-1-phosphate  (cytosol_0)
   Genes: (kb|g.3043.peg.2042) or (kb|g.3043.peg.2328)

30. UMP:pyrophosphate phosphoribosyltransferase (rxn00711_c0), EC 2.4.2.9
   Uracil + PRPP -> PPi + UMP  (cytosol_0)
   Genes: (kb|g.3043.peg.1001) and unknown gene

31. Uracil hydro-lyase (adding D-ribose 5-phosphate) (rxn00776_c0), EC 3.2.-.-, 4.2.1.70
   Uracil + ribose-5-phosphate -> H2O + Pseudouridine 5'-phosphate  (cytosol_0)
   Genes: ((kb|g.3043.peg.3277) and (kb|g.3043.peg.1275)) or unknown genes and (kb|g.3043.peg.416) and (kb|g.3043.peg.2387) and unknown gene and (kb|g.3043.peg.3322))

32. dGTP:cytidine 5'-phosphotransferase (rxn01510_c0), EC 2.7.1.48
   dGTP + Cytidine <-> CMP + dGDP  (cytosol_0)
   Genes: kb|g.3043.peg.2175

33. ATP:nucleoside-diphosphate phosphatransferase (rxn01673_c0), EC 2.7.4.6
   ATP + dCDP <-> ADP + dCTP  (cytosol_0)
   Genes: kb|g.3043.peg.3694

34. dCTP:cytidine 5'-phosphotransferase (rxn01705_c0), EC 2.7.1.48
   dCTP + Cytidine <-> CMP + dCDP  (cytosol_0)
   Genes: kb|g.3043.peg.2175

35. ATP:CMP phosphotransferase (rxn01219_c0), EC 2.7.4.14, 2.7.4.25
   ATP + dCMP <-> ADP + dCDP  (cytosol_0)
   Genes: (kb|g.3043.peg.2847) or (kb|g.3043.peg.2910)

36. TRDR (rxn05289_c0), EC 1.6.4.5, 1.8.1.9
   NADPH + H+ + trdox <-> NADP + trdrd  (cytosol_0)
   Genes: kb|g.3043.peg.2010

37. Ribonucleotide reductase: UTP (rxn05236_c0), EC 1.17.4.2
   UTP + trdrd -> H2O + dUTP + trdox  (cytosol_0)
   Genes: (kb|g.3043.peg.2470) or (kb|g.3043.peg.1893)

38. 2'-Deoxycytidine diphosphate:oxidized-thioredoxin 2'-oxidoreductase (rxn06076_c0), EC 1.17.4.1
   CDP + trdrd -> H2O + dCDP + trdox  (cytosol_0)
   Genes: (kb|g.3043.peg.2282) or (kb|g.3043.peg.2421)

39. 2'-Deoxyuridine 5'-diphosphate:oxidized-thioredoxin (rxn06075_c0), EC 1.17.4.1
   UDP + trdrd -> H2O + dUDP + trdox  (cytosol_0)
   Genes: (kb|g.3043.peg.2282) or (kb|g.3043.peg.2421)

40. UTP:cytidine 5'-phosphotransferase (rxn00368_c0), EC 2.7.1.48
   UTP + Cytidine <-> UDP + CMP  (cytosol_0)
   Genes: (kb|g.3043.peg.2962) or (kb|g.3043.peg.2175)

41. UTP:ammonia ligase(ADP-forming) (rxn00412_c0), EC 6.3.4.2
   H2O + ATP + L-Glutamine + UTP -> ADP + Phosphate + L-Glutamate + CTP + 2 H+  (cytosol_0)
   Genes: kb|g.3043.peg.3026

42. (S)-Dihydroorotate:oxygen oxidoreductase (rxn01360_c0), EC 1.3.3.1, 1.3.98.1
   O2 + S-Dihydroorotate -> H2O2 + Orotate  (cytosol_0)
   Genes: (kb|g.3043.peg.880) and (kb|g.3043.peg.750)

43. Orotidine-5'-phosphate:pyrophosphate phosphoribosyltransferase (rxn01362_c0), EC 2.4.2.10
   PRPP + Orotate -> PPi + Orotidylic acid  (cytosol_0)
   Genes: kb|g.3043.peg.1136

44. Orotidine-5'-phosphate carboxy-lyase (rxn00710_c0), EC 4.1.1.23
   H+ + Orotidylic acid -> CO2 + UMP  (cytosol_0)
   Genes: kb|g.3043.peg.1723

45. Cytidine-5'-monophosphate phosphohydrolase (rxn00363_c0), EC 3.1.3.5, 3.1.3.91
   H2O + CMP -> Phosphate + H+ + Cytidine  (cytosol_0)
   Genes: (kb|g.3043.peg.840) or (kb|g.3043.peg.501) or (kb|g.3043.peg.1477)

46. GTP:cytidine 5'-phosphotransferase (rxn00369_c0), EC 2.7.1.-, 2.7.1.48
   GTP + Cytidine <-> GDP + CMP  (cytosol_0)
   Genes: (kb|g.3043.peg.2962) or (kb|g.3043.peg.2175)

47. Cytidine aminohydrolase (rxn01368_c0), EC 3.5.4.5
   H2O + H+ + Cytidine -> NH3 + Uridine  (cytosol_0)
   Genes: kb|g.3043.peg.2815

48. ATP:cytidine 5'-phosphotransferase (rxn00365_c0), EC 2.7.1.-, 2.7.1.213, 2.7.1.48
   ATP + Cytidine <-> ADP + CMP  (cytosol_0)
   Genes: (kb|g.3043.peg.2962) or (kb|g.3043.peg.2175)

49. ATP:CMP phosphotransferase (rxn00364_c0), EC 2.7.4.14, 2.7.4.25
   ATP + CMP <-> ADP + CDP  (cytosol_0)
   Genes: (kb|g.3043.peg.2847) or (kb|g.3043.peg.2910)

50. 2',3'-Cyclic UMP 3'-nucleotidohydrolase (rxn02522_c0), EC 3.1.4.16
   H2O + 2',3'-Cyclic UMP -> 3'-UMP  (cytosol_0)
   Genes: (kb|g.3043.peg.128) or (kb|g.3043.peg.1477)

51. 2'-Deoxycytidine 5'-monophosphate phosphohydrolase (rxn01218_c0), EC 3.1.3.-, 3.1.3.5
   H2O + dCMP -> Phosphate + H+ + Deoxycytidine  (cytosol_0)
   Genes: (kb|g.3043.peg.840) or (kb|g.3043.peg.501) or (kb|g.3043.peg.1477)

52. Deoxycytidine aminohydrolase (rxn01800_c0), EC 3.5.4.14, 3.5.4.5
   H2O + H+ + Deoxycytidine -> NH3 + Deoxyuridine  (cytosol_0)
   Genes: kb|g.3043.peg.2815

53. (S)-Dihydroorotate amidohydrolase (rxn01465_c0), EC 3.5.2.3
   H2O + S-Dihydroorotate <-> H+ + N-Carbamoyl-L-aspartate  (cytosol_0)
   Genes: kb|g.3043.peg.2741

54. Carbon-dioxide:L-glutamine amido-ligase (ADP-forming, (rxn00414_c0), EC 6.3.5.5
   H2O + 2 ATP + L-Glutamine + H2CO3 -> 2 ADP + Phosphate + L-Glutamate + H+ + Carbamoylphosphate  (cytosol_0)
   Genes: (kb|g.3043.peg.3386) and ((kb|g.3043.peg.3828) or (kb|g.3043.peg.3763))

55. Carbamoyl-phosphate:L-aspartate carbamoyltransferase (rxn01018_c0), EC 2.1.3.2
   L-Aspartate + Carbamoylphosphate -> Phosphate + 2 H+ + N-Carbamoyl-L-aspartate  (cytosol_0)
   Genes: (kb|g.3043.peg.744) or (kb|g.3043.peg.862)

56. dCMP aminohydrolase (rxn01217_c0), EC 3.5.4.12
   H2O + H+ + dCMP -> NH3 + dUMP  (cytosol_0)
   Genes: kb|g.3043.peg.1185

Genes: kb|g.3043.peg.2175, kb|g.3043.peg.2962, kb|g.3043.peg.3694, kb|g.3043.peg.744, kb|g.3043.peg.862, kb|g.3043.peg.452, kb|g.3043.peg.1723, kb|g.3043.peg.128, kb|g.3043.peg.1477, kb|g.3043.peg.2165, kb|g.3043.peg.2815, kb|g.3043.peg.2847, kb|g.3043.peg.2910, kb|g.3043.peg.3026, kb|g.3043.peg.1001, kb|g.3043.peg.2470, kb|g.3043.peg.1893, kb|g.3043.peg.3277, kb|g.3043.peg.1275, kb|g.3043.peg.416, kb|g.3043.peg.2387, kb|g.3043.peg.3322, kb|g.3043.peg.880, kb|g.3043.peg.750, kb|g.3043.peg.840, kb|g.3043.peg.501, kb|g.3043.peg.2877, kb|g.3043.peg.2134, kb|g.3043.peg.2741, kb|g.3043.peg.2282, kb|g.3043.peg.2421, kb|g.3043.peg.2251, kb|g.3043.peg.3386, kb|g.3043.peg.3828, kb|g.3043.peg.3763, kb|g.3043.peg.1185, kb|g.3043.peg.2010, kb|g.3043.peg.1136, kb|g.3043.peg.2042, kb|g.3043.peg.2328